HealthyGEM (ssbio/Alveolar-Macrophage): Exchange/demand reactions (part 4 of 4)
Organism: Homo sapiens
1016 reactions.

799. Exchange of 7Alpha, 12Alpha-Dihydroxycholest-4-En-3-One (MAR11387)
   7alpha,12alpha-dihydroxycholest-4-en-3-one [extracellular] <-> 7alpha,12alpha-dihydroxycholest-4-en-3-one [boundary]

800. Exchange of 7-Ketolithocholate (MAR11390)
   7-Ketolithocholate [extracellular] <-> 7-Ketolithocholate [boundary]

801. Exchange of 2-Oxobutanoate (MAR11391)
   2-oxobutyrate [extracellular] <-> 2-oxobutyrate [boundary]

802. Exchange of Glutarate (MAR11392)
   Glutarate [extracellular] <-> Glutarate [boundary]

803. Exchange of Glycylleucine (MAR11401)
   Glycylleucine [extracellular] <-> Glycylleucine [boundary]

804. Exchange of Glycylphenylalaine (MAR11402)
   Glycyl-Phenylalanine [extracellular] <-> Glycyl-Phenylalanine [boundary]

805. Exchange of Glypro (MAR11403)
   Glycylproline [extracellular] <-> Glycylproline [boundary]

806. Exchange of Ppi (MAR11405)
   PPi [extracellular] <-> PPi [boundary]

807. Exchange of Ammonia (MAR11420)
   NH4+ [extracellular] <-> NH4+ [boundary]

808. Exchange of Glcr (MAR11423)
   D-glucarate [extracellular] <-> D-glucarate [boundary]

809. Exchange of D-Glucuronate (MAR11424)
   glucuronate [extracellular] <-> glucuronate [boundary]

810. Exchange of Maltohexaose (MAR11425)
   maltohexaose [extracellular] <-> maltohexaose [boundary]

811. Exchange of 1, 4-Butanediammonium (MAR11426)
   putrescine [extracellular] <-> putrescine [boundary]

812. Exchange of Spermidine (MAR11427)
   spermidine [extracellular] <-> spermidine [boundary]

813. Exchange of 34Dhpha (MAR11432)
   3,4-dihydroxyphenylacetate [extracellular] <-> 3,4-dihydroxyphenylacetate [boundary]

814. Exchange of Phenylpyruvate (MAR11438)
   phenylpyruvate [extracellular] <-> phenylpyruvate [boundary]

815. Exchange of Tyramine (MAR11439)
   tyramine [extracellular] <-> tyramine [boundary]

816. 2-Hydroxyphenylacetate (MAR11440)
   2-hydroxyphenylacetate [extracellular] <-> 2-hydroxyphenylacetate [boundary]

817. Exchange of 2-Methylbutyrylglycine (MAR11451)
   2-methylbutyrylglycine [extracellular] <-> 2-methylbutyrylglycine [boundary]

818. Exchange of 3-Methyl-Crotonyl-Glycine (MAR11454)
   3-methylcrotonoylglycine [extracellular] <-> 3-methylcrotonoylglycine [boundary]

819. Exchange of Isovalerylglycine (MAR11457)
   isovalerylglycine [extracellular] <-> isovalerylglycine [boundary]

820. Excahnge of 3-Hydroxy-Glutarate (MAR11519)
   3-Hydroxy-Glutarate [extracellular] <-> 3-Hydroxy-Glutarate [boundary]

821. Exchnage of 2-Hydroxy-Glutarate (MAR11732)
   2-Hydroxy-Glutarate [extracellular] <-> 2-Hydroxy-Glutarate [boundary]

822. Exchange of Trans-4-Coumarate (MAR11823)
   4-coumarate [extracellular] <-> 4-coumarate [boundary]

823. Exchange of Androst-4-Ene-3, 17-Dione (MAR11848)
   4-androstene-3,17-dione [extracellular] <-> 4-androstene-3,17-dione [boundary]

824. Exchange of 16Alpha-Hydroxydehydroepiandrosterone (MAR11852)
   16alpha-hydroxydehydroepiandrosterone [extracellular] <-> 16alpha-hydroxydehydroepiandrosterone [boundary]

825. Exchange of 5Alpha-Androstane-3, 17-Dione (MAR11855)
   5alpha-androstane-3,17-dione [extracellular] <-> 5alpha-androstane-3,17-dione [boundary]

826. Exchange of 5Alpha-Androstane-3Alpha, 17Beta-Diol (MAR11856)
   5alpha-androstane-3alpha,17beta-diol [extracellular] <-> 5alpha-androstane-3alpha,17beta-diol [boundary]

827. Exchange of 2-Hydroxyestradiol-17Beta (MAR11861)
   2-hydroxyestradiol-17beta [extracellular] <-> 2-hydroxyestradiol-17beta [boundary]

828. Exchange of 2-Methoxyestrone (MAR11862)
   2-methoxyestrone [extracellular] <-> 2-methoxyestrone [boundary]

829. Exchange of 2-Methoxyestradiol-17Beta (MAR11863)
   2-methoxyestradiol-17beta [extracellular] <-> 2-methoxyestradiol-17beta [boundary]

830. Exchange of 21-Hydroxyallopregnanolone (MAR11864)
   21-hydroxyallopregnanolone [extracellular] <-> 21-hydroxyallopregnanolone [boundary]

831. Exchange of 11-Deoxycortisol (MAR11865)
   11-deoxycortisol [extracellular] <-> 11-deoxycortisol [boundary]

832. Exchange of 11-Deoxycorticosterone (MAR11866)
   11-deoxycorticosterone [extracellular] <-> 11-deoxycorticosterone [boundary]

833. Exchange of Pregnenolone (MAR11867)
   pregnenolone [extracellular] <-> pregnenolone [boundary]

834. Exchange of Allopregnanolone (MAR11868)
   allopregnanolone [extracellular] <-> allopregnanolone [boundary]

835. Exchange of 17Alpha-Hydroxyprogesterone (MAR11869)
   17alpha-hydroxyprogesterone [extracellular] <-> 17alpha-hydroxyprogesterone [boundary]

836. Exchange of 17Alpha-Hydroxypregnenolone (MAR11870)
   17alpha-hydroxypregnenolone [extracellular] <-> 17alpha-hydroxypregnenolone [boundary]

837. Exchange of 5Alpha-Pregnane-3, 20-Dione (MAR11871)
   5alpha-pregnane-3,20-dione [extracellular] <-> 5alpha-pregnane-3,20-dione [boundary]

838. Exchange of Pregnenolone Sulfate (MAR11875)
   pregnenolone sulfate [extracellular] <-> pregnenolone sulfate [boundary]

839. Exchange of 17Alpha-Hydroxypregnenolone Sulfate (MAR11876)
   17alpha-hydroxypregnenolone sulfate [extracellular] <-> 17alpha-hydroxypregnenolone sulfate [boundary]

840. Exchange of 3,4-Dihydroxymandelate (MAR11902)
   3,4-dihydroxymandelate [extracellular] <-> 3,4-dihydroxymandelate [boundary]

841. Exchange of 18R-Hydroxy-5Z,8Z,11Z,14Z,16E-Eicosapentaenoic Acid (MAR11907)
   (18R)-HEPE [extracellular] <-> (18R)-HEPE [boundary]

842. Exchange of (+-)-5-Hydroxy-6E,8Z,11Z,14Z,17Z-Eicosapentaenoic Acid (MAR11908)
   5(S)-HEPE [extracellular] <-> 5(S)-HEPE [boundary]

843. Exchange of 5,15-Dihydroxyeicosatetraenoic Acid (MAR11909)
   5,15-DiHETE [extracellular] <-> 5,15-DiHETE [boundary]

844. Exchange of 15-Deoxy-Prostaglandin J2 (MAR11910)
   15-deoxy-prostaglandin J2 [extracellular] <-> 15-deoxy-prostaglandin J2 [boundary]

845. Exchange of 11-Dehydrothromboxane B2 (MAR11911)
   11-dehydro-thromboxane B2 [extracellular] <-> 11-dehydro-thromboxane B2 [boundary]

846. Exchange of N(8)-Acetylspermidine (MAR11917)
   N8-acetylspermidine [extracellular] <-> N8-acetylspermidine [boundary]

847. Exchange of 5-Methoxytryptophol (MAR11918)
   5-methoxytryptophol [extracellular] <-> 5-methoxytryptophol [boundary]

848. Exchange of N-Methylsalsolinol (MAR11926)
   N-methylsalsolinol [extracellular] <-> N-methylsalsolinol [boundary]

849. Exchange of (-)-Salsolinol (MAR11927)
   salsolinol [extracellular] <-> salsolinol [boundary]

850. Exchange of N(Tele)-Methylhistaminium (MAR11930)
   N-methylhistamine [extracellular] <-> N-methylhistamine [boundary]

851. Exchange of Trimethylenediaminium (MAR11933)
   1,3-diaminopropane [extracellular] <-> 1,3-diaminopropane [boundary]

852. Exchange of Methylammonium (MAR11934)
   methylamine [extracellular] <-> methylamine [boundary]

853. Exchange of Sphingosine (MAR11947)
   sphingosine [extracellular] <-> sphingosine [boundary]

854. Exchange of Trans-Hexadec-2-Enoyl Carnitine (MAR11949)
   hexadecenoylcarnitine(9) [extracellular] <-> hexadecenoylcarnitine(9) [boundary]

855. Exchange of 5-Hydroxytryptophol (MAR11952)
   5-hydroxytryptophol [extracellular] <-> 5-hydroxytryptophol [boundary]

856. Exchange of 5,10-Methylenetetrahydrofolate (MAR11953)
   5,10-methylene-THF [extracellular] <-> 5,10-methylene-THF [boundary]

857. Exchange of Protoporphyrin (MAR11954)
   protoporphyrin [extracellular] <-> protoporphyrin [boundary]

858. Exchange of Ammonioacetone (MAR11956)
   aminoacetone [extracellular] <-> aminoacetone [boundary]

859. Exchange of Quinonoid Dihydrobiopterin (MAR11957)
   quinonoid dihydrobiopterin [extracellular] <-> quinonoid dihydrobiopterin [boundary]

860. Exchange of Selenomethionine (MAR11961)
   selenomethionine [extracellular] <-> selenomethionine [boundary]

861. Exchange of N(1)-Acetylspermidine (MAR11962)
   N1-acetylspermidine [extracellular] <-> N1-acetylspermidine [boundary]

862. Exchange of Calcitriol (MAR11965)
   calcitriol [extracellular] <-> calcitriol [boundary]

863. Exchange of D-Fructose 1,6-Bisphosphate (MAR11974)
   fructose-1,6-bisphosphate [extracellular] <-> fructose-1,6-bisphosphate [boundary]

864. Exchange of Cocaine (MAR11975)
   cocaine [extracellular] <-> cocaine [boundary]

865. Exchange of Dopamine 4-O-Glucuronide (MAR12009)
   Dopamine-4-O-Glucuronide [extracellular] <-> Dopamine-4-O-Glucuronide [boundary]

866. Exchange of Dopamine 3-O-Glucuronide (MAR12011)
   Dopamine-3-O-Glucuronide [extracellular] <-> Dopamine-3-O-Glucuronide [boundary]

867. Exchange of 5-S-Glutathionyl-Dopamine (MAR12030)
   5-S-glutathionyl-dopamine [extracellular] <-> 5-S-glutathionyl-dopamine [boundary]

868. Exchange/Demand Reaction (MAR12042)
   GD3 [extracellular] <-> GD3 [boundary]

869. Exchange/Demand Reaction (MAR12043)
   glucosylceramide pool [extracellular] <-> glucosylceramide pool [boundary]

870. Exchange/Demand Reaction (MAR12044)
   GM3 [extracellular] <-> GM3 [boundary]

871. Exchange of CMP-N-Acetyl-Beta-Neuraminate (MAR12104)
   CMP-N-acetylneuraminate [extracellular] <-> CMP-N-acetylneuraminate [boundary]

872. Exchange of Gd2 (MAR12105)
   GD2 [extracellular] <-> GD2 [boundary]

873. Exchange of Gd1A (MAR12106)
   GD1a [extracellular] <-> GD1a [boundary]

874. Exchange of 5-S-Glutathionyl-L-Dopa (MAR12129)
   5-S-glutathionyl-L-dopa [extracellular] <-> 5-S-glutathionyl-L-dopa [boundary]

875. Exchange of 5-S-Cysteinylglycine Dopa (MAR12130)
   5-S-Cysteinylglycine Dopa [extracellular] <-> 5-S-Cysteinylglycine Dopa [boundary]

876. Exchange of Galactosyl Glucosyl Ceramide (MAR12132)
   Galactosyl Glucosyl Ceramide [extracellular] <-> Galactosyl Glucosyl Ceramide [boundary]

877. Exchange of Gibberellin A1 (MAR12133)
   GA1 [extracellular] <-> GA1 [boundary]

878. Exchange of Ganglioside Gm1 (MAR12136)
   Ganglioside Gm1 [extracellular] <-> Ganglioside Gm1 [boundary]

879. Exchange of Gm1B (MAR12137)
   GM1b [extracellular] <-> GM1b [boundary]

880. Exchange of Gd1B (MAR12138)
   GD1b [extracellular] <-> GD1b [boundary]

881. Exchange of Gt1B (MAR12139)
   GT1b [extracellular] <-> GT1b [boundary]

882. EX_12dhchol(e) (MAR12198)
   12-Dehydrocholic acid; 12-Oxodeoxycholic acid; 12oxo-3alpha,7alpha-Dihydroxy-5beta-cholan-24-oic acid [extracellular] <-> 12-Dehydrocholic acid; 12-Oxodeoxycholic acid; 12oxo-3alpha,7alpha-Dihydroxy-5beta-cholan-24-oic acid [boundary]

883. EX_3dhcdchol(e) (MAR12199)
   3-Dehydrochenodeoxychollyc acid; 7oxo-3alpha-hydroxy-5beta-cholan-24-oic acid [extracellular] <-> 3-Dehydrochenodeoxychollyc acid; 7oxo-3alpha-hydroxy-5beta-cholan-24-oic acid [boundary]

884. EX_3dhchol(e) (MAR12200)
   3-Dehydrocholic acid; 3oxo-7alpha,12alpha-Dihydroxy-5beta-cholan-24-oic acid [extracellular] <-> 3-Dehydrocholic acid; 3oxo-7alpha,12alpha-Dihydroxy-5beta-cholan-24-oic acid [boundary]

885. EX_3dhdchol(e) (MAR12201)
   3-dehydro-Deoxycholate [extracellular] <-> 3-dehydro-Deoxycholate [boundary]

886. EX_3dhlchol(e) (MAR12202)
   3-dehydro-Lithocholate [extracellular] <-> 3-dehydro-Lithocholate [boundary]

887. EX_7dhcdchol(e) (MAR12203)
   7-Dehydrochenodeoxycholic acid; 7oxo-3alpha-hydroxy-5beta-cholan-24-oic acid [extracellular] <-> 7-Dehydrochenodeoxycholic acid; 7oxo-3alpha-hydroxy-5beta-cholan-24-oic acid [boundary]

888. EX_7dhchol(e) (MAR12204)
   7-Dehydrocholic acid; 7-Oxodeoxycholic acid; 7oxo-3alpha,12alpha-Dihydroxy-5beta-cholan-24-oic acid [extracellular] <-> 7-Dehydrocholic acid; 7-Oxodeoxycholic acid; 7oxo-3alpha,12alpha-Dihydroxy-5beta-cholan-24-oic acid [boundary]

889. EX_ca24g(e) (MAR12205)
   Cholic acid-24glucuronide, CA-24G [extracellular] <-> Cholic acid-24glucuronide, CA-24G [boundary]

890. EX_ca3s(e) (MAR12206)
   Cholic acid 3-sulfate [extracellular] <-> Cholic acid 3-sulfate [boundary]

891. EX_cdca24g(e) (MAR12207)
   Chenodeoxycholic acid-24glucuronide, CDCA-24G [extracellular] <-> Chenodeoxycholic acid-24glucuronide, CDCA-24G [boundary]

892. EX_cdca3g(e) (MAR12208)
   Chenodeoxycholic acid-3glucuronide, CDCA-3G [extracellular] <-> Chenodeoxycholic acid-3glucuronide, CDCA-3G [boundary]

893. EX_coprost(e) (MAR12209)
   Coprostanol [extracellular] <-> Coprostanol [boundary]

894. EX_dca24g(e) (MAR12210)
   Deoxycholic acid-24glucuronide, CDA-24G [extracellular] <-> Deoxycholic acid-24glucuronide, CDA-24G [boundary]

895. EX_dca3g(e) (MAR12211)
   Deoxycholic acid-3glucuronide, CDA-3G [extracellular] <-> Deoxycholic acid-3glucuronide, CDA-3G [boundary]

896. EX_dca3s(e) (MAR12212)
   Deoxycholic acid 3-sulfate [extracellular] <-> Deoxycholic acid 3-sulfate [boundary]

897. EX_gca3s(e) (MAR12213)
   Glycocholic acid 3-sulfate [extracellular] <-> Glycocholic acid 3-sulfate [boundary]

898. EX_gcdca3s(e) (MAR12214)
   Glycochenodeoxycholic acid 3-sulfate [extracellular] <-> Glycochenodeoxycholic acid 3-sulfate [boundary]

899. EX_gdca3s(e) (MAR12215)
   Glycodeoxycholic acid 3-sulfate [extracellular] <-> Glycodeoxycholic acid 3-sulfate [boundary]

900. EX_gudca3s(e) (MAR12216)
   Glycoursodeoxycholic acid 3-sulfate [extracellular] <-> Glycoursodeoxycholic acid 3-sulfate [boundary]

901. EX_hca24g(e) (MAR12217)
   Hyocholic acid-24glucuronide, HCA-24G [extracellular] <-> Hyocholic acid-24glucuronide, HCA-24G [boundary]

902. EX_hca6g(e) (MAR12218)
   Hyocholic acid-6glucuronide, HCA-6G [extracellular] <-> Hyocholic acid-6glucuronide, HCA-6G [boundary]

903. EX_hdca24g(e) (MAR12219)
   Hyodeoxycholic acid-24glucuronide, HDCA-24G [extracellular] <-> Hyodeoxycholic acid-24glucuronide, HDCA-24G [boundary]

904. EX_hdca6g(e) (MAR12220)
   Hyodeoxycholic acid-6glucuronide, HDCA-6G [extracellular] <-> Hyodeoxycholic acid-6glucuronide, HDCA-6G [boundary]

905. EX_hyochol(e) (MAR12221)
   Hyocholic acid; gamma-Muricholate [extracellular] <-> Hyocholic acid; gamma-Muricholate [boundary]

906. EX_icdchol(e) (MAR12222)
   Isochenodeoxycholic acid; 3beta,7alpha-Dihydroxy-5beta-cholanic acid [extracellular] <-> Isochenodeoxycholic acid; 3beta,7alpha-Dihydroxy-5beta-cholanic acid [boundary]

907. EX_isochol(e) (MAR12223)
   Isochenodeoxycholic acid; 3beta,7alpha,12alpha-Trihydroxy-5beta-cholanic acid [extracellular] <-> Isochenodeoxycholic acid; 3beta,7alpha,12alpha-Trihydroxy-5beta-cholanic acid [boundary]

908. EX_lca24g(e) (MAR12224)
   Lithocholic acid-24glucuronide, CDCA-24G [extracellular] <-> Lithocholic acid-24glucuronide, CDCA-24G [boundary]

909. EX_lca3g(e) (MAR12225)
   Lithocholic acid-3glucuronide, CDCA-3G [extracellular] <-> Lithocholic acid-3glucuronide, CDCA-3G [boundary]

910. EX_lca3s(e) (MAR12226)
   Lithocholic acid 3-sulfate [extracellular] <-> Lithocholic acid 3-sulfate [boundary]

911. EX_tca3s(e) (MAR12227)
   Taurocholic acid 3-sulfate [extracellular] <-> Taurocholic acid 3-sulfate [boundary]

912. EX_tcdca3s(e) (MAR12228)
   Taurochenodeoxycholic acid 3-sulfate [extracellular] <-> Taurochenodeoxycholic acid 3-sulfate [boundary]

913. EX_tdca3s(e) (MAR12229)
   Taurodeoxycholic acid 3-sulfate [extracellular] <-> Taurodeoxycholic acid 3-sulfate [boundary]

914. EX_thyochol(e) (MAR12230)
   Taurohyocholic acid; N-(3alpha,6alpha,7alpha-Trihydroxy-5beta-cholan-24-oyl)taurine [extracellular] <-> Taurohyocholic acid; N-(3alpha,6alpha,7alpha-Trihydroxy-5beta-cholan-24-oyl)taurine [boundary]

915. EX_tudca3s(e) (MAR12231)
   Tauroursodeoxycholic acid 3-sulfate [extracellular] <-> Tauroursodeoxycholic acid 3-sulfate [boundary]

916. EX_uchol(e) (MAR12232)
   Ursocholic acid; 3alpha,7beta,12alpha-Trihydroxy-5beta-cholan-24-oic acid; 3alpha,7beta,12alpha-Trihydroxy-5beta-cholanic acid; 7beta-Hydroxyisocholic acid; 7-Epicholic acid [extracellular] <-> Ursocholic acid; 3alpha,7beta,12alpha-Trihydroxy-5beta-cholan-24-oic acid; 3alpha,7beta,12alpha-Trihydroxy-5beta-cholanic acid; 7beta-Hydroxyisocholic acid; 7-Epicholic acid [boundary]

917. EX_udca3s(e) (MAR12233)
   Ursodeoxycholic acid 3-sulfate [extracellular] <-> Ursodeoxycholic acid 3-sulfate [boundary]

918. exchange reaction for 2-hydroxy-atorvastatin-acid in portal blood (MAR12586)
   2-hydroxy-atorvastatin-acid / ortho-hydroxy-atorvastatin acid [extracellular] <-> 2-hydroxy-atorvastatin-acid / ortho-hydroxy-atorvastatin acid [boundary]

919. exchange reaction for 2-hydroxy-atorvastatin-acyl-glucuronide in bile (MAR12587)
   2-hydroxy-atorvastatin-acyl-glucuronide [extracellular] <-> 2-hydroxy-atorvastatin-acyl-glucuronide [boundary]

920. exchange reaction for 2-hydroxy-atorvastatin-lactone in portal blood (MAR12588)
   2-hydroxy-atorvastatin-lactone / ortho-hydroxy-atorvastatin lactone [extracellular] <-> 2-hydroxy-atorvastatin-lactone / ortho-hydroxy-atorvastatin lactone [boundary]

921. exchange reaction for 2-hydroxy-atorvastatin-lactone-glucuronide in bile (MAR12589)
   2-hydroxy-atorvastatin-lactone-glucuronide [extracellular] <-> 2-hydroxy-atorvastatin-lactone-glucuronide [boundary]

922. exchange reaction for 3-alpha-5-beta-dihydroxy pravastatin in portal blood (MAR12594)
   3'-alpha,5'beta-dihydroxy-pravastatin / 3'-alpha5'beta6'beta-trihydroxy pravastatin [extracellular] <-> 3'-alpha,5'beta-dihydroxy-pravastatin / 3'-alpha5'beta6'beta-trihydroxy pravastatin [boundary]

923. exchange reaction for 3-hydroxy pravastatin in portal blood (MAR12600)
   3'-S-hydroxy-pravastatin [extracellular] <-> 3'-S-hydroxy-pravastatin [boundary]

924. exchange reaction of 3-S-hydroxy-pravastatin-tetranor in hepatic vein (MAR12601)
   3'-S-hydroxy-pravastatin-tetranor [extracellular] <-> 3'-S-hydroxy-pravastatin-tetranor [boundary]

925. exchange reaction for 3-alpha-iso-pravastatin in portal blood (MAR12603)
   3-alpha-iso-pravastatin [extracellular] <-> 3-alpha-iso-pravastatin [boundary]

926. exchange reaction for 4-hydroxy-atorvastatin-acid in portal blood (MAR12606)
   4-hydroxy-atorvastatin-acid / para-hydroxy-atorvastatin acid [extracellular] <-> 4-hydroxy-atorvastatin-acid / para-hydroxy-atorvastatin acid [boundary]

927. exchange reaction for 4-hydroxy-atorvastatin-lactone in portal blood (MAR12607)
   4-hydroxy-atorvastatin-lactone / para-hydroxy-atorvastatin lactone [extracellular] <-> 4-hydroxy-atorvastatin-lactone / para-hydroxy-atorvastatin lactone [boundary]

928. exchange reaction of 3-keto-5,6,-dihydroxy-pravastatin in hepatic vein (MAR12610)
   3-keto-5,6,-dihydroxy-pravastatin [extracellular] <-> 3-keto-5,6,-dihydroxy-pravastatin [boundary]

929. exchange reaction of 5,6-epoxy-3-alpha-iso-pravastatin in hepatic vein (MAR12611)
   5,6-epoxy-3-alpha-iso-pravastatin [extracellular] <-> 5,6-epoxy-3-alpha-iso-pravastatin [boundary]

930. exchange reaction for 6-epi-pravastatin in portal blood (MAR12618)
   6-epipravastatin [extracellular] <-> 6-epipravastatin [boundary]

931. exchange reaction for 6-exomethylene-lovastatin-acid form in bile (MAR12622)
   6'-exomethylene-lovastatin-acid form [extracellular] <-> 6'-exomethylene-lovastatin-acid form [boundary]

932. exchange reaction of 7-hydroxy-3-alpha-iso-pravastatin in hepatic vein (MAR12629)
   7-hydroxy-3-alpha-iso-pravastatin [extracellular] <-> 7-hydroxy-3-alpha-iso-pravastatin [boundary]

933. exchange reaction for acetaminophen in small intestinal lumen (MAR12630)
   acetaminophen/paracetamol [extracellular] <-> acetaminophen/paracetamol [boundary]

934. exchange reaction for acetaminophen-glucuronide-conjugate in portal blood (MAR12631)
   Acetaminophen glucuronide [extracellular] <-> Acetaminophen glucuronide [boundary]

935. exchange reaction for acetaminophen-glutathione-conjugate in intestinal lumen (MAR12632)
   acetaminophen-glutathione-conjugate [extracellular] <-> acetaminophen-glutathione-conjugate [boundary]

936. exchange reaction for allopurinol in intestinal lumen (MAR12633)
   allopurinol [extracellular] <-> allopurinol [boundary]

937. exchange reaction for atorvastatin in intestinal lumen (MAR12647)
   atorvastatin-acid [extracellular] <-> atorvastatin-acid [boundary]

938. exchange reaction for atorvastatin-lactone in portal blood (MAR12648)
   atorvastatin-lactone [extracellular] <-> atorvastatin-lactone [boundary]

939. exchange reaction for cerivastatin in intestinal lumen (MAR12653)
   cerivastatin [extracellular] <-> cerivastatin [boundary]

940. exchange reaction for cerivastatin-M1 in hepatic vein (MAR12654)
   cerivastatin-M1 [extracellular] <-> cerivastatin-M1 [boundary]

941. exchange reaction for cerivastatin-M23 in hepatic vein (MAR12655)
   cerivastatin-M23 [extracellular] <-> cerivastatin-M23 [boundary]

942. exchange reaction for cerivastatin-M24 in hepatic vein (MAR12656)
   cerivastatin-M24 [extracellular] <-> cerivastatin-M24 [boundary]

943. exchange reaction for cyclosporine in intestinal lumen (MAR12657)
   cyclosporine [extracellular] <-> cyclosporine [boundary]

944. exchange reaction of desacyl dehydro-pravastatin in hepatic vein (MAR12663)
   desacyl dehydro-pravastatin [extracellular] <-> desacyl dehydro-pravastatin [boundary]

945. exchange reaction for fluvastatin in intestinal lumen (MAR12665)
   fluvastatin [extracellular] <-> fluvastatin [boundary]

946. exchange reaction for gliclazide in intestinal lumen (MAR12669)
   Gliclazide [extracellular] <-> Gliclazide [boundary]

947. exchange reaction for ibuprofen_R in intestinal lumen (MAR12671)
   ibuprofen-R [extracellular] <-> ibuprofen-R [boundary]

948. exchange reaction for 3-hydroxy-iso-delta-4,5-hydroxy acid form of lovastatin in bile (MAR12674)
   3'-hydroxy-iso-delta-4',5'-hydroxy acid form of lovastatin [extracellular] <-> 3'-hydroxy-iso-delta-4',5'-hydroxy acid form of lovastatin [boundary]

949. exchange reaction for losartan in intestinal lumen (MAR12676)
   Losartan [extracellular] <-> Losartan [boundary]

950. exchange reaction for lovastatin in intestinal lumen (MAR12683)
   lovastatin lactone form [extracellular] <-> lovastatin lactone form [boundary]

951. exchange reaction for midazolam in intestinal lumen (MAR12684)
   Midazolam [extracellular] <-> Midazolam [boundary]

952. exchange reaction for acetaminophen-mercapturate-conjugate in portal blood (MAR12686)
   acetaminophen-mercapturate-conjugate/N-acetyl-cysteine-acetaminophen [extracellular] <-> acetaminophen-mercapturate-conjugate/N-acetyl-cysteine-acetaminophen [boundary]

953. exchange reaction for N-desmethyl-rosuvastatin in bile (MAR12688)
   N-desmethyl-rosuvastatin [extracellular] <-> N-desmethyl-rosuvastatin [boundary]

954. exchange reaction of acid metabolite of nifedipine in portal vein (MAR12689)
   acid metabolite of nifedipine [extracellular] <-> acid metabolite of nifedipine [boundary]

955. exchange reaction for oxypurinol in portal blood (MAR12693)
   oxypurinol [extracellular] <-> oxypurinol [boundary]

956. exchange reaction for pitavastatin in intestinal lumen (MAR12697)
   pitavastatin [extracellular] <-> pitavastatin [boundary]

957. exchange reaction for pravastatin-lactone in hepatic vein (MAR12698)
   pitavastatin-lactone [extracellular] <-> pitavastatin-lactone [boundary]

958. exchange reaction for pitavastatin-M3 in bile (MAR12699)
   pitavastatin-M3 [extracellular] <-> pitavastatin-M3 [boundary]

959. exchange reaction for pravastatin in intestinal lumen (MAR12700)
   pravastatin [extracellular] <-> pravastatin [boundary]

960. exchange reaction of pravastatin glucuronide in hepatic vein (MAR12701)
   pravastatin glucuronide [extracellular] <-> pravastatin glucuronide [boundary]

961. exchange reaction for rosuvastatin in intestinal lumen (MAR12702)
   rosuvastatin [extracellular] <-> rosuvastatin [boundary]

962. exchange reaction for rosuvastatin-5S-lactone in bile (MAR12703)
   rosuvastatin-5S-lactone [extracellular] <-> rosuvastatin-5S-lactone [boundary]

963. exchange reaction for simvastatin in intestinal lumen (MAR12705)
   simvastatin lactone form [extracellular] <-> simvastatin lactone form [boundary]

964. exchange reaction for simvastatin dihydroxy acid form in hepatic vein (MAR12706)
   simvastatin dihydroxy acid form [extracellular] <-> simvastatin dihydroxy acid form [boundary]

965. exchange reaction for acetaminophen-sulphate in hepatic vein (MAR12708)
   sulphate-conjugate-acetaminophen [extracellular] <-> sulphate-conjugate-acetaminophen [boundary]

966. exchange reaction for tacrolimus in intestinal lumen (MAR12709)
   Tacrolimus [extracellular] <-> Tacrolimus [boundary]

967. exchange reaction for torasemide in intestinal lumen (MAR12713)
   Torasemide [extracellular] <-> Torasemide [boundary]

968. exchange reaction of triol metabolite of pravastatin in hepatic vein (MAR12717)
   triol metabolite of pravastatin [extracellular] <-> triol metabolite of pravastatin [boundary]

969. EX_M02956[e] (MAR13032)
   TAG-chylomicron pool [extracellular] <-> TAG-chylomicron pool [boundary]

970. EX_M00234[e] (MAR13033)
   1,2-diacylglycerol-chylomicron pool [extracellular] <-> 1,2-diacylglycerol-chylomicron pool [boundary]

971. EX_M01807[e] (MAR13034)
   fatty acid-chylomicron pool [extracellular] <-> fatty acid-chylomicron pool [boundary]

972. EX_M00503[e] (MAR13035)
   1-acylglycerol-chylomicron pool [extracellular] <-> 1-acylglycerol-chylomicron pool [boundary]

973. EX_M00241[e] (MAR13036)
   1,2-diacylglycerol-VLDL pool [extracellular] <-> 1,2-diacylglycerol-VLDL pool [boundary]

974. EX_M01820[e] (MAR13037)
   fatty acid-VLDL pool [extracellular] <-> fatty acid-VLDL pool [boundary]

975. EX_M00510[e] (MAR13038)
   1-acylglycerol-VLDL pool [extracellular] <-> 1-acylglycerol-VLDL pool [boundary]

976. EX_M00003[e] (MAR13040)
   (10Z)-heptadecenoic acid [extracellular] <-> (10Z)-heptadecenoic acid [boundary]

977. EX_M00008[e] (MAR13041)
   (11Z,14Z)-eicosadienoic acid [extracellular] <-> (11Z,14Z)-eicosadienoic acid [boundary]

978. EX_M00010[e] (MAR13042)
   (11Z,14Z,17Z)-eicosatrienoic acid [extracellular] <-> (11Z,14Z,17Z)-eicosatrienoic acid [boundary]

979. EX_M00017[e] (MAR13043)
   (13Z)-eicosenoic acid [extracellular] <-> (13Z)-eicosenoic acid [boundary]

980. EX_M00019[e] (MAR13044)
   (13Z)-octadecenoic acid [extracellular] <-> (13Z)-octadecenoic acid [boundary]

981. EX_M00021[e] (MAR13045)
   (13Z,16Z)-docosadienoic acid [extracellular] <-> (13Z,16Z)-docosadienoic acid [boundary]

982. EX_M00115[e] (MAR13046)
   (7Z)-octadecenoic acid [extracellular] <-> (7Z)-octadecenoic acid [boundary]

983. EX_M00117[e] (MAR13047)
   (7Z)-tetradecenoic acid [extracellular] <-> (7Z)-tetradecenoic acid [boundary]

984. EX_M00260[e] (MAR13048)
   10,13,16,19-docosatetraenoic acid [extracellular] <-> 10,13,16,19-docosatetraenoic acid [boundary]

985. EX_M00265[e] (MAR13049)
   10,13,16-docosatriynoic acid [extracellular] <-> 10,13,16-docosatriynoic acid [boundary]

986. EX_M00315[e] (MAR13050)
   12,15,18,21-tetracosatetraenoic acid [extracellular] <-> 12,15,18,21-tetracosatetraenoic acid [boundary]

987. EX_M00341[e] (MAR13051)
   13,16,19-docosatrienoic acid [extracellular] <-> 13,16,19-docosatrienoic acid [boundary]

988. EX_M01197[e] (MAR13052)
   7-palmitoleic acid [extracellular] <-> 7-palmitoleic acid [boundary]

989. EX_M01207[e] (MAR13053)
   8,11-eicosadienoic acid [extracellular] <-> 8,11-eicosadienoic acid [boundary]

990. EX_M01235[e] (MAR13054)
   9-eicosenoic acid [extracellular] <-> 9-eicosenoic acid [boundary]

991. EX_M01238[e] (MAR13055)
   9-heptadecylenic acid [extracellular] <-> 9-heptadecylenic acid [boundary]

992. EX_M01582[e] (MAR13056)
   cis-cetoleic acid [extracellular] <-> cis-cetoleic acid [boundary]

993. EX_M02053[e] (MAR13057)
   heneicosanoic acid [extracellular] <-> heneicosanoic acid [boundary]

994. EX_M02457[e] (MAR13058)
   mead acid [extracellular] <-> mead acid [boundary]

995. EX_M02613[e] (MAR13059)
   nonadecylic acid [extracellular] <-> nonadecylic acid [boundary]

996. EX_M02745[e] (MAR13060)
   physeteric acid [extracellular] <-> physeteric acid [boundary]

997. EX_M03045[e] (MAR13061)
   tricosanoic acid [extracellular] <-> tricosanoic acid [boundary]

998. EX_M03051[e] (MAR13062)
   tridecylic acid [extracellular] <-> tridecylic acid [boundary]

999. EX_M03153[e] (MAR13063)
   ximenic acid [extracellular] <-> ximenic acid [boundary]

1000. EX_HC02080[e] (MAR13065)
   bile-PC pool [extracellular] <-> bile-PC pool [boundary]

1001. EX_M02837[e] (MAR13067)
   retinyl palmitate [extracellular] <-> retinyl palmitate [boundary]

1002. EX_M02035[e] (MAR13069)
   guanidine [extracellular] <-> guanidine [boundary]

1003. EX_M02467[e] (MAR13070)
   metformin [extracellular] <-> metformin [boundary]

1004. MAR10024
   biomass [extracellular] <-> biomass [boundary]

1005. Exchange of chenodiol (MAR10026)
   chenodiol [extracellular] <-> chenodiol [boundary]

1006. Exchange of LacCer pool (MAR10027)
   LacCer pool [extracellular] <-> LacCer pool [boundary]

1007. MAR10077
   dehydrocholic acid [extracellular] <-> dehydrocholic acid [boundary]
   Evidence: PMID 17404808, 19498215

1008. MAR10081
   omega-muricholic acid [extracellular] <-> omega-muricholic acid [boundary]
   Evidence: PMID 17404808, 19498215

1009. MAR10083
   taurohyocholic acid [extracellular] <-> taurohyocholic acid [boundary]
   Evidence: PMID 17404808, 19498215

1010. MAR10084
   glycohyocholic acid [extracellular] <-> glycohyocholic acid [boundary]
   Evidence: PMID 17404808, 19498215

1011. MAR10085
   glycohyodeoxycholic acid [extracellular] <-> glycohyodeoxycholic acid [boundary]
   Evidence: PMID 17404808, 19498215

1012. MAR10086
   glycodehydrocholic acid [extracellular] <-> glycodehydrocholic acid [boundary]
   Evidence: PMID 17404808, 19498215

1013. MAR10087
   hyocholic acid [extracellular] <-> hyocholic acid [boundary]
   Evidence: PMID 17404808, 19498215

1014. MAR10088
   tauro-omega-muricholic acid [extracellular] <-> tauro-omega-muricholic acid [boundary]
   Evidence: PMID 17404808, 19498215

1015. MAR10091
   taurodehydrocholic acid [extracellular] <-> taurodehydrocholic acid [boundary]
   Evidence: PMID 17404808, 19498215

1016. MAR10132
   tauro-hyodeoxycholic acid [extracellular] <-> tauro-hyodeoxycholic acid [boundary]
   Evidence: PMID 17404808, 19498215